Pathway: Carbapenem biosynthesis - Leptolyngbya sp. O-77
KEGG pathway let00332
Organism: Leptolyngbya sp. O-77 (Prokaryotes > Bacteria > Cyanobacteriota > Leptolyngbya)
Genes are placed on KEGG's reference pathway by orthology. The organism may not use every step.
Class: Metabolism > Biosynthesis of other secondary metabolites

Carbapenems are broad-spectrum beta-lactam antibiotics, which are often considered as the antibiotics of last resort. A naturally occurring carbapenem, thienamycin, was first discovered in Streptomyces cattleya. This diagram shows how a simple carbapenem, carbapenem-3-carboxylate, is synthesized from malonyl-CoA and pyrroline-5-carboxylate. For structurally complex carbapenems, such as thienamycin, olivanic acid, epi-thienamycin and carbapenems of the OA-6129 group, uncertainty remains about the mechanism and timing for the inversion of the C-5 carbapenam bridgehead, the desaturation of the C-2/C-3 bond and the attachment of the C-2 and C-6 side chains.

Reactions
- L-Glutamate => L-Glutamyl 5-phosphate. ATP + L-Glutamate <=> ADP + L-Glutamyl 5-phosphate (R00239, EC 2.7.2.11). Catalysed by glutamate 5-kinase: proB (O77CONTIG1_02729).
- L-Glutamyl 5-phosphate => L-Glutamate 5-semialdehyde. L-Glutamate 5-semialdehyde + Orthophosphate + NADP+ <=> L-Glutamyl 5-phosphate + NADPH + H+ (R03313, EC 1.2.1.41). Catalysed by glutamate-5-semialdehyde dehydrogenase: proA_2 (O77CONTIG1_00659), proA_3 (O77CONTIG1_02982).
